tRNA charging in an organism or community that the file does not name
Subsystem of iVcul (maureencarey/paradigm), a genome-scale metabolic model of an organism or community that the file does not name. It holds 21 reactions and 2 genes.
The model file names no subsystems; reactions are grouped by the subsystem or pathway that their identifiers have in BiGG, VMH, KEGG or MetaCyc, so a group may be only a fragment of its pathway.

1. Alanyl-tRNA synthetase, EC 6.1.1.7
   L-Alanine + ATP + TRNA(Ala) => L-Alanyl-tRNA(Ala) + AMP + Diphosphate  (cytoplasm)

2. Arginyl-tRNA synthetase, EC 6.1.1.19
   L-Arginine + ATP + TRNA(Arg) => AMP + L-Arginyl-tRNA(Arg) + Diphosphate  (cytoplasm)

3. Aspartyl-tRNA synthetase, EC 6.1.1.23, 6.1.1.12
   L-Aspartate + ATP + TRNA(Asp) => AMP + L-Aspartyl-tRNA(Asp) + Diphosphate  (cytoplasm)

4. Lysyl-tRNA synthetase, EC 6.1.1.6
   ATP + L-Lysine + TRNA(Lys) => AMP + L-Lysine-tRNA (Lys) + Diphosphate  (cytoplasm)

5. Valyl-tRNA synthetase, EC 6.1.1.9
   ATP + TRNA(Val) + L-Valine => AMP + Diphosphate + L-Valyl-tRNA(Val)  (cytoplasm)

6. Phenylalanyl-tRNA synthetase, EC 6.1.1.20
   ATP + L-Phenylalanine + TRNA(Phe) => AMP + L-Phenylalanyl-tRNA(Phe) + Diphosphate  (cytoplasm)

7. Cysteinyl-tRNA synthetase, EC 6.1.1.16, 6.1.1.15
   ATP + L-Cysteine + TRNA(Cys) => AMP + L-Cysteinyl-tRNA(Cys) + Diphosphate  (cytoplasm)

8. Leucyl-tRNA synthetase, EC 6.1.1.4
   ATP + L-Leucine + TRNA(Leu) => AMP + L-Leucyl-tRNA(Leu) + Diphosphate  (cytoplasm)

9. Methionyl-tRNA synthetase, EC 6.1.1.10
   ATP + L-Methionine + TRNA(Met) => AMP + L-Methionyl-tRNA (Met) + Diphosphate  (cytoplasm)

10. Threonyl-tRNA synthetase, EC 6.1.1.3
   ATP + L-Threonine + TRNA(Thr) => AMP + Diphosphate + L-Threonyl-tRNA(Thr)  (cytoplasm)

11. Tryptophanyl-tRNA synthetase, EC 6.1.1.2
   ATP + TRNA(Trp) + L-Tryptophan => AMP + Diphosphate + L-Tryptophanyl-tRNA(Trp)  (cytoplasm)

12. Asparaginyl-tRNA synthetase, EC 6.1.1.22
   L-Asparagine + ATP + TRNA Asn => AMP + L-Asparaginyl-tRNA(Asn) + Diphosphate  (cytoplasm)

13. Glutaminyl-tRNA synthetase, EC 6.1.1.18
   ATP + L-Glutamine + TRNA(Gln) => AMP + L-Glutaminyl-tRNA(Gln) + Diphosphate  (cytoplasm)

14. Glycyl-tRNA synthetase, EC 6.1.1.14
   ATP + Glycine + TRNA(Gly) => AMP + Glycyl-tRNA(Gly) + Diphosphate  (cytoplasm)

15. Histidyl-tRNA synthetase, EC 6.1.1.21
   ATP + L-Histidine + TRNA(His) => AMP + L-Histidyl-tRNA(His) + Diphosphate  (cytoplasm)

16. Isoleucyl-tRNA synthetase, EC 6.1.1.5
   ATP + L-Isoleucine + TRNA(Ile) => AMP + L-Isoleucyl-tRNA(Ile) + Diphosphate  (cytoplasm)

17. Prolyl-tRNA synthetase, EC 6.1.1.15
   ATP + L-Proline + TRNA(Pro) => AMP + Diphosphate + L-Prolyl-tRNA(Pro)  (cytoplasm)

18. Seryl-tRNA synthetase, EC 6.1.1.11
   ATP + L-Serine + TRNA(Ser) => AMP + Diphosphate + L-Seryl-tRNA(Ser)  (cytoplasm)

19. Tyrosyl-tRNA synthetase, EC 6.1.1.1
   ATP + TRNA(Tyr) + L-Tyrosine => AMP + Diphosphate + L-Tyrosyl-tRNA(Tyr)  (cytoplasm)

20. Asparaginyl tRNA synthetase, EC 6.1.1.22
   L-Asparagine + ATP + TRNA Asn => AMP + L-Asparaginyl-tRNA(Asn) + H+ + Diphosphate  (cytoplasm)
   Genes: VCUG_01395 or VCUG_01604

21. Seryl-tRNA synthetase (selenocystein), EC 6.1.1.11
   ATP + L-Serine + TRNA(SeCys) => AMP + Diphosphate + L-Seryl-tRNA(Sec)  (cytoplasm)